Organism: Rattus norvegicus
Category: Metabolite Pathway / Metabolic
Propagated by homology from SMP0018644

Description
A triglyceride (TG, triacylglycerol, TAG, or triacylglyceride) is an ester derived from glycerol and three fatty acids. Triglycerides are the main constituents of body fat in humans and other animals, as well as vegetable fat. They are also present in the blood to enable the bidirectional transference of adipose fat and blood glucose from the liver, and are a major component of human skin oils (Wikipedia). De novo biosynthesis of triglycerides is also known as the phosphatidic acid pathway, and it is mainly associated with the liver and adipose tissue. All membrane-localized enzymes are coloured dark green in the image. First, dihydroxyacetone phosphate (or glycerone phosphate) from glycolysis is used by the cytosolic enzyme glycerol-3-phosphate dehydrogenase [NAD(+)] to synthesize sn-glycerol 3-phosphate. Second, the mitochondrial outer membrane enzyme glycerol-3-phosphate acyltransferase esterifies an acyl-group to the sn-1 position of sn-glycerol 3-phosphate to form 1-acyl-sn-glycerol 3-phosphate (lysophosphatidic acid or LPA). The next three steps are localized to the endoplasmic reticulum membrane. The enzyme 1-acyl-sn-glycerol-3-phosphate acyltransferase converts LPA into phosphatidic acid (1,2-diacyl-sn-glycerol 3-phosphate) by esterifying an acyl-group to the sn-2 position of the glycerol backbone. Next, magnesium-dependent phosphatidate phosphatase catalyzes the conversion of phosphatidic acid into diacylglycerol. Last, the enzyme diacylglycerol O-acyltransferase synthesizes triacylglycerol from diacylglycerol and a fatty acyl-CoA.

Proteins
Glycerol-3-phosphate dehydrogenase [NAD(+)] (Gpd1l, D3ZAP9); Glycerol-3-phosphate acyltransferase 2, mitochondrial (Gpat2, D3ZI76); 1-acylglycerol-3-phosphate O-acyltransferase 1; Lipin 2; Diacylglycerol O-acyltransferase 1 (Dgat1, Q9ERM3)

Metabolites
Arachidonyl-CoA; Coenzyme A; DG(18:0/20:4(5Z,8Z,11Z,14Z)/0:0); Dihydroxyacetone phosphate; Eicosapentaenoyl-CoA; Glycerol 3-phosphate; Hydrogen Ion; LPA(18:0/0:0); NAD; NADH; PA(18:0/20:4(5Z,8Z,11Z,14Z)); Phosphate; Stearoyl-CoA; TG(18:0/20:4(5Z,8Z,11Z,14Z)/20:5(5Z,8Z,11Z,14Z,17Z)); Water

Reactions
1. NADH + Dihydroxyacetone phosphate + Hydrogen Ion => NAD + Glycerol 3-phosphate; catalyst: Glycerol-3-phosphate dehydrogenase [NAD(+)], cytoplasmic (Gpd1l)
2. Stearoyl-CoA + Glycerol 3-phosphate => Coenzyme A + LPA(18:0/0:0); catalyst: Glycerol-3-phosphate acyltransferase 2, mitochondrial (Gpat2)
3. Transport: LPA(18:0/0:0) [Mitochondrial Outer Membrane] => LPA(18:0/0:0) [Endoplasmic Reticulum Membrane]
4. LPA(18:0/0:0) + Arachidonyl-CoA => Coenzyme A + PA(18:0/20:4(5Z,8Z,11Z,14Z)); catalyst: 1-acylglycerol-3-phosphate O-acyltransferase 1
5. Water + PA(18:0/20:4(5Z,8Z,11Z,14Z)) => DG(18:0/20:4(5Z,8Z,11Z,14Z)/0:0) + Phosphate; catalyst: Lipin 2
6. Eicosapentaenoyl-CoA + DG(18:0/20:4(5Z,8Z,11Z,14Z)/0:0) => Coenzyme A + TG(18:0/20:4(5Z,8Z,11Z,14Z)/20:5(5Z,8Z,11Z,14Z,17Z)); catalyst: Diacylglycerol O-acyltransferase (Dgat1)

Linked pathways
Glycolysis via Dihydroxyacetone phosphate

References
PMID 15057822, PMID 22673903

Pathway: De Novo Triacylglycerol Biosynthesis TG(18:0/20:4(5Z,8Z,11Z,14Z)/20:5(5Z,8Z,11Z,14Z,17Z)) (SMP0090042, PW091062)